One subsystem of AGORA 1.03 Clostridium innocuum 2959, a genome-scale metabolic model of Clostridium innocuum 2959: 14 reactions and 8 genes.

- Glyceraldehyde 3-phosphate + H+ + pyruvate → CO2 + 1-deoxy-D-xylulose 5-phosphate in the cytosol. 1-deoxy-D-xylulose 5-phosphate synthase (EC 2.2.1.7), encoded by 999413.4.peg.3613.
- 1-deoxy-D-xylulose 5-phosphate + H+ + NADPH ⇌ 2-C-methyl-D-erythritol 4-phosphate + NADP+ in the cytosol. 1-deoxy-D-xylulose reductoisomerase, reversible, encoded by g.32468.CDS.3883.
- 2-C-methyl-D-erythritol 4-phosphate + CTP + H+ → 4-(cytidine 5-diphospho)-2-C-methyl-D-erythritol + Diphosphate in the cytosol. 2-C-methyl-D-erythritol 4-phosphate cytidylyltransferase (EC 2.7.7.60), encoded by g.32468.CDS.1962.
- 4-(cytidine 5-diphospho)-2-C-methyl-D-erythritol + ATP → 2-phospho-4-(cytidine 5-diphospho)-2-C-methyl-D-erythritol + ADP + H+ in the cytosol. 4-(cytidine 5-diphospho)-2-C-methyl-D-erythritol kinase (EC 2.7.1.148), encoded by g.32468.CDS.1986.
- 2-phospho-4-(cytidine 5-diphospho)-2-C-methyl-D-erythritol → 2-C-methyl-D-erythritol 2,4-cyclodiphosphate + CMP in the cytosol. 2-C-methyl-D-erythritol 2,4-cyclodiphosphate synthase (EC 4.6.1.12), encoded by g.32468.CDS.343.
- 2-C-methyl-D-erythritol 2,4-cyclodiphosphate + NADH → 1-hydroxy-2-methyl-2-(E)-butenyl 4-diphosphate + H2O + NAD+ in the cytosol. 2C-methyl-D-erythritol 2,4 cyclodiphosphate dehydratase, encoded by g.32468.CDS.3365.
- 1-hydroxy-2-methyl-2-(E)-butenyl 4-diphosphate + H+ + NADH → Dimethylallyl diphosphate + H2O + NAD+ in the cytosol. 1-hydroxy-2-methyl-2-(E)-butenyl 4-diphosphate reductase (dmpp) (EC 1.17.1.2), encoded by g.32468.CDS.3153.
- 1-hydroxy-2-methyl-2-(E)-butenyl 4-diphosphate + H+ + NADPH ⇌ Dimethylallyl diphosphate + H2O + NADP+ in the cytosol. 4-hydroxy-3-methylbut-2-enyl diphosphate reductase (NADP), reversible, encoded by g.32468.CDS.3153.
- 1-hydroxy-2-methyl-2-(E)-butenyl 4-diphosphate + H+ + NADH → H2O + Isopentenyl diphosphate + NAD+ in the cytosol. 1-hydroxy-2-methyl-2-(E)-butenyl 4-diphosphate reductase (ipdp) (EC 1.17.1.2), encoded by g.32468.CDS.3153.
- 2-trans,6-trans,10-trans-geranylgeranyl diphosphate(3-) + Isopentenyl diphosphate → all-trans-Pentaprenyl diphosphate + Diphosphate in the cytosol. geranylgeranyltranstransferase (EC 2.5.1.81), encoded by g.32468.CDS.3356.
- Isopentenyl diphosphate + all-trans-Pentaprenyl diphosphate → all-trans-Hexaprenyl diphosphate + Diphosphate in the cytosol. trans-pentaprenyltranstransferase (EC 2.5.1.-), encoded by g.32468.CDS.3356.
- all-trans-Hexaprenyl diphosphate + Isopentenyl diphosphate → all-trans-Heptaprenyl diphosphate + Diphosphate in the cytosol. trans-hexaprenyltranstransferase (EC 2.5.1.-), encoded by g.32468.CDS.3356 and unknown gene.
- all-trans-Heptaprenyl diphosphate + Isopentenyl diphosphate → all-trans-Octaprenyl diphosphate + Diphosphate in the cytosol. all-trans-Heptaprenyltransferase, encoded by unknown gene.
- 1-hydroxy-2-methyl-2-(E)-butenyl 4-diphosphate + H+ + NADPH → H2O + Isopentenyl diphosphate + NADP+ in the cytosol. isopentenyl-diphosphateNAD(P)+ oxidoreductase, encoded by g.32468.CDS.3153.

Subsystem: Terpenoid backbone biosynthesis